AGORA2 Eubacterium ramulus ATCC 29099: Purine synthesis
Organism: Eubacterium ramulus ATCC 29099
11 reactions and 9 genes.

reaction | equation | compartment | EC | gene rule | PMID
ADSL1r: adenylsuccinate lyase | N6-(1,2-Dicarboxyethyl)-AMP ⇌ AMP + Fumarate | cytosol | 4.3.2.2 | g.208433.CDS.2215 | -
ADSL2r: adenylosuccinate lyase | (S)-2-[5-Amino-1-(5-phospho-D-ribosyl)imidazole-4-carboxamido]succinate ⇌ 5-Amino-1-(5-Phospho-D-ribosyl)imidazole-4-carboxamide + Fumarate | cytosol | 4.3.2.2 | g.208433.CDS.2215 | -
AICART: Phosphoribosylaminoimidazolecarboxamide Formyltransferase | 10-Formyltetrahydrofolate + 5-Amino-1-(5-Phospho-D-ribosyl)imidazole-4-carboxamide ⇌ 5-Formamido-1-(5-phospho-D-ribosyl)imidazole-4-carboxamide + 5,6,7,8-Tetrahydrofolate | cytosol | 2.1.2.3 | g.208433.CDS.2372 and g.208433.CDS.2372 | -
IMPC: IMP Cyclohydrolase | H2O + IMP ⇌ 5-Formamido-1-(5-phospho-D-ribosyl)imidazole-4-carboxamide | cytosol | 2.1.2.3, 3.5.4.10 | g.208433.CDS.2372 and g.208433.CDS.2372 | -
GLUPRT: Glutamine Phosphoribosyldiphosphate Amidotransferase | L-glutamine + H2O + 5-Phospho-alpha-D-ribose 1-diphosphate → L-glutamate + Diphosphate + 5-Phospho-beta-D-ribosylamine | cytosol | 2.4.2.14 | g.208433.CDS.2050 | -
PRAGS: phosphoribosylglycinamide synthetase | ATP + Glycine + 5-Phospho-beta-D-ribosylamine → ADP + N1-(5-Phospho-D-ribosyl)glycinamide + H+ + phosphate | cytosol | 6.3.4.13 | g.208433.CDS.1066 | -
GARFTi: phosphoribosylglycinamide formyltransferase, irreversible | 10-Formyltetrahydrofolate + N1-(5-Phospho-D-ribosyl)glycinamide → N2-Formyl-N1-(5-phospho-D-ribosyl)glycinamide + H+ + 5,6,7,8-Tetrahydrofolate | cytosol | 2.1.2.2 | g.208433.CDS.1738 | -
PRFGS: Phosphoribosylformylglycinamidine Synthase | ATP + N2-Formyl-N1-(5-phospho-D-ribosyl)glycinamide + L-glutamine + H2O → ADP + 2-(Formamido)-N1-(5-phospho-D-ribosyl)acetamidine + L-glutamate + H+ + phosphate | cytosol | 6.3.5.3 | unknown gene and g.208433.CDS.719 and g.208433.CDS.719 | -
PRAIS: phosphoribosylaminoimidazole synthase | ATP + 2-(Formamido)-N1-(5-phospho-D-ribosyl)acetamidine → ADP + 5-amino-1-(5-phospho-D-ribosyl)imidazole + 2 H+ + phosphate | cytosol | 6.3.3.1 | g.208433.CDS.1884 | -
AIRC4: Phosphoribosylaminoimidazole carboxylase | 5-amino-1-(5-phospho-D-ribosyl)imidazole + ATP + Bicarbonate → 5-amino-1-(5-phospho-D-ribosyl)imidazole-4-carboxylate + ADP + H+ + phosphate | cytosol | 4.1.1.21 | g.208433.CDS.1669 and unknown gene | -
PRASCSi: phosphoribosylaminoimidazolesuccinocarboxamide synthase | 5-amino-1-(5-phospho-D-ribosyl)imidazole-4-carboxylate + L-aspartate + ATP → (S)-2-[5-Amino-1-(5-phospho-D-ribosyl)imidazole-4-carboxamido]succinate + ADP + H+ + phosphate | cytosol | 6.3.2.6 | g.208433.CDS.2437 | -